Phenylalanine, tyrosine and tryptophan biosynthesis in an organism or community that the file does not name
Subsystem of FNED7-bin-6_model_KBase_model (celawson87/reverseEcology), a genome-scale metabolic model of an organism or community that the file does not name. It holds 15 reactions and 14 genes.
The model file names no subsystems; reactions are grouped by the subsystem or pathway that their identifiers have in BiGG, VMH, KEGG or MetaCyc, so a group may be only a fragment of its pathway.

reaction | equation | compartment | EC | gene rule | PMID
L arogenate NADP oxidoreductase | NADP + Pretyrosine => NADPH + CO2 + L-Tyrosine | cytosol_0 | 1.3.1.78, 1.3.1.79 | FNED7-bin-6.genome.CDS.2450 | -
ATP:shikimate 3-phosphotransferase | ATP + Shikimate <=> ADP + H+ + 3-phosphoshikimate | cytosol_0 | 2.7.1.71 | FNED7-bin-6.genome.CDS.2508 | -
Phosphoenolpyruvate 3 phosphoshikimate 5 O 1 carboxyvinyl transferase | Phosphoenolpyruvate + 3-phosphoshikimate <=> Phosphate + 5-O--1-Carboxyvinyl-3-phosphoshikimate | cytosol_0 | 2.5.1.19 | FNED7-bin-6.genome.CDS.1480 | -
5 O 1 Carboxyvinyl 3 phosphoshikimate phosphate lyase chorismate forming | 5-O--1-Carboxyvinyl-3-phosphoshikimate => Phosphate + Chorismate | cytosol_0 | 4.2.3.5 | FNED7-bin-6.genome.CDS.2509 | -
Chorismate pyruvate-lyase (amino-accepting) | L-Glutamine + Chorismate => Pyruvate + L-Glutamate + H+ + Anthranilate | cytosol_0 | 4.1.3.27 | (FNED7-bin-6.genome.CDS.2222) and (FNED7-bin-6.genome.CDS.1707) | -
chorismate pyruvate lyase amino accepting anthranilate forming | NH3 + Chorismate => H2O + Pyruvate + H+ + Anthranilate | cytosol_0 | 4.1.3.27 | (FNED7-bin-6.genome.CDS.2222) and (FNED7-bin-6.genome.CDS.1707) | -
Shikimate NADP 3 oxidoreductase | NADP + Shikimate <=> NADPH + H+ + 3-Dehydroshikimate | cytosol_0 | 1.1.1.25, 1.1.1.282 | FNED7-bin-6.genome.CDS.2511 | -
prephenate hydro lyase decarboxylating phenylpyruvate forming | H+ + Prephenate => H2O + CO2 + Phenylpyruvate | cytosol_0 | 4.2.1.51, 4.2.1.91 | FNED7-bin-6.genome.CDS.2218 | -
Phosphoenolpyruvate D erythrose 4 phosphate C 1 carboxyvinyltransferase phosphate hydrolysing 2 carboxy 2 oxoethyl forming | H2O + Phosphoenolpyruvate + D-Erythrose4-phosphate => Phosphate + DAHP | cytosol_0 | 2.5.1.54, 4.1.2.15 | FNED7-bin-6.genome.CDS.1771 | -
2 Dehydro 3 deoxy D arabino heptonate 7 phosphate phosphate lyase cyclyzing | DAHP => Phosphate + 5-Dehydroquinate | cytosol_0 | 4.2.3.4 | FNED7-bin-6.genome.CDS.2507 | -
3-Dehydroquinate hydro-lyase | 5-Dehydroquinate => H2O + 3-Dehydroshikimate | cytosol_0 | 4.2.1.10 | FNED7-bin-6.genome.CDS.2506 | -
1 2 Carboxyphenylamino 1 deoxy D ribulose 5 phosphate carboxy lyasecyclizing | H+ + 1-(2-carboxyphenylamino)-1-deoxyribulose 5-phosphate => H2O + CO2 + Indoleglycerol phosphate | cytosol_0 | 4.1.1.48 | FNED7-bin-6.genome.CDS.1705 | -
1S 2R 1 C indol 3 ylglycerol 3 phosphate D glyceraldehyde 3 phosphate lyase | Indoleglycerol phosphate <=> Glyceraldehyde3-phosphate + indol | cytosol_0 | 4.1.2.8, 4.2.1.20 | (FNED7-bin-6.genome.CDS.1703) and (FNED7-bin-6.genome.CDS.1704) | -
L serine hydro lyase adding indole L tryptophan forming | L-Serine + indol => H2O + L-Tryptophan | cytosol_0 | 4.2.1.122, 4.2.1.20 | (FNED7-bin-6.genome.CDS.1704) and (FNED7-bin-6.genome.CDS.1703) | -
L-arogenate:NAD+ oxidoreductase | NAD + Pretyrosine => NADH + CO2 + L-Tyrosine | cytosol_0 | 1.3.1.43, 1.3.1.79 | FNED7-bin-6.genome.CDS.2450 | -

Genes: FNED7-bin-6.genome.CDS.1703, FNED7-bin-6.genome.CDS.1704, FNED7-bin-6.genome.CDS.2450, FNED7-bin-6.genome.CDS.2508, FNED7-bin-6.genome.CDS.2507, FNED7-bin-6.genome.CDS.2222, FNED7-bin-6.genome.CDS.1707, FNED7-bin-6.genome.CDS.2511, FNED7-bin-6.genome.CDS.2218, FNED7-bin-6.genome.CDS.2509, FNED7-bin-6.genome.CDS.1480, FNED7-bin-6.genome.CDS.2506, FNED7-bin-6.genome.CDS.1771, FNED7-bin-6.genome.CDS.1705